Lactobacillus plantarum strain FlyG3.1.8 (Tjmoutinho/Lactobacillus): Drug metabolism - cytochrome P450
Organism: Lactiplantibacillus plantarum
3 reactions and 5 genes.
The model file names no subsystems; reactions are grouped by the subsystem or pathway that their identifiers have in BiGG, VMH, KEGG or MetaCyc, so a group may be only a fragment of its pathway.

- NAD + 4-Hydroxy-5-phenyltetrahydro-1,3-oxazin-2-one <-> NADH + H+ + 5-Phenyl-1,3-oxazinane-2,4-dione in the cytosol. 4-hydroxy-5-phenyltetrahydro-1,3-oxazin-2-one:NAD+ oxidoreductase (EC 1.1.1.1), encoded by 1590_._617_._peg_._1321 or 1590_._617_._peg_._1635 or 1590_._617_._peg_._2007 or 1590_._617_._peg_._2176 or 1590_._617_._peg_._374.
- NADH + H+ + Aldophosphamide <-> NAD + Alcophosphamide in the cytosol. alcophosphamide:NAD+ oxidoreductase (EC 1.1.1.1), encoded by 1590_._617_._peg_._1321 or 1590_._617_._peg_._1635 or 1590_._617_._peg_._2007 or 1590_._617_._peg_._2176 or 1590_._617_._peg_._374.
- NAD + 2-Phenyl-1,3-propanediol monocarbamate <-> NADH + H+ + 3-Carbamoyl-2-phenylpropionaldehyde in the cytosol. 2-phenyl-1,3-propanediol monocarbamate:NAD+ oxidoreductase (EC 1.1.1.1), encoded by 1590_._617_._peg_._1321 or 1590_._617_._peg_._1635 or 1590_._617_._peg_._2007 or 1590_._617_._peg_._2176 or 1590_._617_._peg_._374.